Generated from the BioCyc Pathway/Genome Database Ruegeria pomeroyi DSS-3 (C-CoMP-STC/rpom-fba): Nicotinate and nicotinamide metabolism
Organism: an organism or community that the file does not name
8 reactions and 10 genes.
The model file names no subsystems; reactions are grouped by the subsystem or pathway that their identifiers have in BiGG, VMH, KEGG or MetaCyc, so a group may be only a fragment of its pathway.

- NAD+ + ATP -> H+ + NADP+ + ADP in the CCO-CYTOSOL. NAD-KIN-RXN (EC 2.7.1.23), encoded by SPO_RS19250 or SPO_RS14905.
- NAD+ + NADPH <-> NADH + NADP+ in the CCO-CYTOSOL. PYRNUTRANSHYDROGEN-RXN (EC 1.6.1.1, 1.6.1.2, 1.6.1.3), encoded by SPO_RS14320 or SPO_RS14325 or sthA.
- L-aspartate + dioxygen -> H+ + 2-iminosuccinate + hydrogen peroxide in the CCO-CYTOSOL. L-ASPARTATE-OXID-RXN (EC 1.4.3.16), encoded by SPO_RS16430.
- 2-iminosuccinate + glycerone phosphate -> quinolinate + 2 H2O + phosphate in the CCO-CYTOSOL. QUINOLINATE-SYNTHA-RXN (EC 2.5.1.72), encoded by nadA.
- 5-phospho-alpha-D-ribose 1-diphosphate + quinolinate + 2 H+ -> beta-nicotinate D-ribonucleotide + diphosphate + CO2 in the CCO-CYTOSOL. QUINOPRIBOTRANS-RXN (EC 2.4.2.19), encoded by nadC.
- beta-nicotinate D-ribonucleotide + ATP + H+ -> nicotinate adenine dinucleotide + diphosphate in the CCO-CYTOSOL. NICONUCADENYLYLTRAN-RXN (EC 2.7.7.18), encoded by SPO_RS02270.
- ATP + nicotinate adenine dinucleotide + L-glutamine + H2O -> H+ + L-glutamate + AMP + diphosphate + NAD+ in the CCO-CYTOSOL. NAD-SYNTH-GLN-RXN (EC 6.3.5.1), encoded by SPO_RS02155.
- ammonium + ATP + nicotinate adenine dinucleotide -> H+ + AMP + diphosphate + NAD+ in the CCO-CYTOSOL. NAD-SYNTH-NH3-RXN (EC 6.3.1.5), encoded by SPO_RS02155.